betaxanthin biosynthesis in Phenylobacterium zucineum
Subsystem of Phenylobacterium-zucineum (paromita98/RECONSTRUCTION-OF-GENOME-SCALE-METABOLIC-MODEL), a genome-scale metabolic model of Phenylobacterium zucineum. It holds 6 reactions and 1 gene.

1. L-Tryptophan decarboxy-lyase (rxn00484_c0), EC 4.1.1.28, 4.1.1.26, 4.1.1.27
   H+ + L-Tryptophan -> CO2 + Tryptamine  (cytosol)

2. L-phenylalanine carboxy-lyase (phenylethylamine-forming) (rxn00497_c0), EC 4.1.1.28, 4.1.1.26, 4.1.1.27
   H+ + L-Phenylalanine -> CO2 + Phenethylamine  (cytosol)

3. L-tyrosine carboxy-lyase (tyramine-forming) (rxn00529_c0), EC 4.1.1.28, 4.1.1.25
   H+ + L-Tyrosine -> CO2 + Tyramine  (cytosol)
   Genes: NC_011144_1_765950_764532

4. 3,4-Dihydroxy-L-phenylalanine carboxy-lyase (rxn01499_c0), EC 4.1.1.28, 4.1.1.25
   H+ + L-Dopa -> CO2 + Dopamine  (cytosol)
   Genes: NC_011144_1_765950_764532

5. 5-Hydroxy-L-tryptophan decarboxy-lyase (rxn01948_c0), EC 4.1.1.28, 4.1.1.26, 4.1.1.27
   H+ + 5-Hydroxy-L-tryptophan -> CO2 + Serotonin  (cytosol)

6. 5-Hydroxykynurenamine decarboxy-lyase (rxn03360_c0), EC 4.1.1.28, 4.1.1.26, 4.1.1.27
   H+ + 5-Hydroxykynurenine -> CO2 + 5-Hydroxykynurenamine  (cytosol)